A KEGG organism pathway
Organism: Acinetobacter sp. WCHAc010052 (Prokaryotes > Bacteria > other Gammaproteobacteria > Acinetobacter)
Projected from a reference pathway through KEGG orthologs, so not all of it need apply to this organism.
Only part of this genome's gene assignments is listed here. (part 1 of 2)

## Reaction sequence 1 (genes listed for only part of it)
1) Palmitoyl-CoA <=> trans-Hexadec-2-enoyl-CoA. Reaction R01279.
2) trans-Hexadec-2-enoyl-CoA <=> (S)-3-Hydroxyhexadecanoyl-CoA. (S)-3-Hydroxyhexadecanoyl-CoA <=> trans-Hexadec-2-enoyl-CoA + H2O (R04738, EC 4.2.1.17). Catalysed by 3-hydroxyacyl-CoA dehydrogenase / enoyl-CoA hydratase / 3-hydroxybutyryl-CoA epimerase / enoyl-CoA isomerase: fadB (CDG61_15885).
3) (S)-3-Hydroxyhexadecanoyl-CoA <=> 3-Oxopalmitoyl-CoA. (S)-3-Hydroxyhexadecanoyl-CoA + NAD+ <=> 3-Oxopalmitoyl-CoA + NADH + H+ (R04737, EC 1.1.1.35). Catalysed by 3-hydroxyacyl-CoA dehydrogenase / enoyl-CoA hydratase / 3-hydroxybutyryl-CoA epimerase / enoyl-CoA isomerase: fadB.
4) 3-Oxopalmitoyl-CoA <=> Tetradecanoyl-CoA + Acetyl-CoA. Tetradecanoyl-CoA + Acetyl-CoA <=> CoA + 3-Oxopalmitoyl-CoA (R03991, EC 2.3.1.16). Catalysed by acetyl-CoA acyltransferase: fadA (CDG61_15890).
5) Tetradecanoyl-CoA <=> trans-Tetradec-2-enoyl-CoA. Reaction R03990.
6) trans-Tetradec-2-enoyl-CoA <=> (S)-3-Hydroxytetradecanoyl-CoA. (S)-3-Hydroxytetradecanoyl-CoA <=> trans-Tetradec-2-enoyl-CoA + H2O (R04740, EC 4.2.1.17). Catalysed by 3-hydroxyacyl-CoA dehydrogenase / enoyl-CoA hydratase / 3-hydroxybutyryl-CoA epimerase / enoyl-CoA isomerase: fadB.
7) (S)-3-Hydroxytetradecanoyl-CoA <=> 3-Oxotetradecanoyl-CoA. (S)-3-Hydroxytetradecanoyl-CoA + NAD+ <=> 3-Oxotetradecanoyl-CoA + NADH (R04739, EC 1.1.1.35). Catalysed by 3-hydroxyacyl-CoA dehydrogenase / enoyl-CoA hydratase / 3-hydroxybutyryl-CoA epimerase / enoyl-CoA isomerase: fadB.
8) 3-Oxotetradecanoyl-CoA <=> Lauroyl-CoA + Acetyl-CoA. Lauroyl-CoA + Acetyl-CoA <=> CoA + 3-Oxotetradecanoyl-CoA (R03858, EC 2.3.1.16). Catalysed by acetyl-CoA acyltransferase: fadA.
9) Lauroyl-CoA <=> 2-trans-Dodecenoyl-CoA. Reaction R03857.
10) 2-trans-Dodecenoyl-CoA <=> (S)-3-Hydroxydodecanoyl-CoA. (S)-3-Hydroxydodecanoyl-CoA <=> 2-trans-Dodecenoyl-CoA + H2O (R04170, EC 4.2.1.17). Catalysed by 3-hydroxyacyl-CoA dehydrogenase / enoyl-CoA hydratase / 3-hydroxybutyryl-CoA epimerase / enoyl-CoA isomerase: fadB.
11) (S)-3-Hydroxydodecanoyl-CoA <=> 3-Oxododecanoyl-CoA. (S)-3-Hydroxydodecanoyl-CoA + NAD+ <=> 3-Oxododecanoyl-CoA + NADH + H+ (R04741, EC 1.1.1.35). Catalysed by 3-hydroxyacyl-CoA dehydrogenase / enoyl-CoA hydratase / 3-hydroxybutyryl-CoA epimerase / enoyl-CoA isomerase: fadB.
12) 3-Oxododecanoyl-CoA <=> Decanoyl-CoA + Acetyl-CoA. Decanoyl-CoA + Acetyl-CoA <=> CoA + 3-Oxododecanoyl-CoA (R04742, EC 2.3.1.16). Catalysed by acetyl-CoA acyltransferase: fadA.
13) Decanoyl-CoA <=> trans-Dec-2-enoyl-CoA. Reaction R04754.
14) trans-Dec-2-enoyl-CoA <=> (S)-Hydroxydecanoyl-CoA. (S)-Hydroxydecanoyl-CoA <=> trans-Dec-2-enoyl-CoA + H2O (R04744, EC 4.2.1.17). Catalysed by 3-hydroxyacyl-CoA dehydrogenase / enoyl-CoA hydratase / 3-hydroxybutyryl-CoA epimerase / enoyl-CoA isomerase: fadB.
15) (S)-Hydroxydecanoyl-CoA <=> 3-Oxodecanoyl-CoA. Reaction R04743.
16) 3-Oxodecanoyl-CoA <=> Octanoyl-CoA + Acetyl-CoA. Octanoyl-CoA + Acetyl-CoA <=> CoA + 3-Oxodecanoyl-CoA (R03778, EC 2.3.1.16). Catalysed by acetyl-CoA acyltransferase: fadA.
17) Octanoyl-CoA <=> trans-Oct-2-enoyl-CoA. Reaction R03777.
18) trans-Oct-2-enoyl-CoA <=> (S)-3-Hydroxyoctanoyl-CoA. (S)-3-Hydroxyoctanoyl-CoA <=> trans-Oct-2-enoyl-CoA + H2O (R04746, EC 4.2.1.17). Catalysed by 3-hydroxyacyl-CoA dehydrogenase / enoyl-CoA hydratase / 3-hydroxybutyryl-CoA epimerase / enoyl-CoA isomerase: fadB.
19) (S)-3-Hydroxyoctanoyl-CoA <=> 3-Oxooctanoyl-CoA. (S)-3-Hydroxyoctanoyl-CoA + NAD+ <=> 3-Oxooctanoyl-CoA + NADH + H+ (R04745, EC 1.1.1.35). Catalysed by 3-hydroxyacyl-CoA dehydrogenase / enoyl-CoA hydratase / 3-hydroxybutyryl-CoA epimerase / enoyl-CoA isomerase: fadB.
20) 3-Oxooctanoyl-CoA <=> Hexanoyl-CoA + Acetyl-CoA. Hexanoyl-CoA + Acetyl-CoA <=> CoA + 3-Oxooctanoyl-CoA (R04747, EC 2.3.1.16). Catalysed by acetyl-CoA acyltransferase: fadA.
21) Hexanoyl-CoA <=> trans-Hex-2-enoyl-CoA. Reaction R04751.
22) trans-Hex-2-enoyl-CoA <=> (S)-Hydroxyhexanoyl-CoA. (S)-Hydroxyhexanoyl-CoA <=> trans-Hex-2-enoyl-CoA + H2O (R04749, EC 4.2.1.17). Catalysed by 3-hydroxyacyl-CoA dehydrogenase / enoyl-CoA hydratase / 3-hydroxybutyryl-CoA epimerase / enoyl-CoA isomerase: fadB.
23) (S)-Hydroxyhexanoyl-CoA <=> 3-Oxohexanoyl-CoA. (S)-Hydroxyhexanoyl-CoA + NAD+ <=> 3-Oxohexanoyl-CoA + NADH + H+ (R04748, EC 1.1.1.35). Catalysed by 3-hydroxyacyl-CoA dehydrogenase / enoyl-CoA hydratase / 3-hydroxybutyryl-CoA epimerase / enoyl-CoA isomerase: fadB.
24) 3-Oxohexanoyl-CoA <=> Butanoyl-CoA + Acetyl-CoA. Acetyl-CoA + Butanoyl-CoA <=> CoA + 3-Oxohexanoyl-CoA (R01177, EC 2.3.1.16). Catalysed by acetyl-CoA acyltransferase: fadA.
25) Butanoyl-CoA <=> Crotonoyl-CoA. Reaction R01175.
26) Crotonoyl-CoA <=> (S)-3-Hydroxybutanoyl-CoA. (S)-3-Hydroxybutanoyl-CoA <=> Crotonoyl-CoA + H2O (R03026, EC 4.2.1.17). Catalysed by 3-hydroxyacyl-CoA dehydrogenase / enoyl-CoA hydratase / 3-hydroxybutyryl-CoA epimerase / enoyl-CoA isomerase: fadB.
27) (S)-3-Hydroxybutanoyl-CoA <=> Acetoacetyl-CoA. (S)-3-Hydroxybutanoyl-CoA + NAD+ <=> Acetoacetyl-CoA + NADH + H+ (R01975, EC 1.1.1.35). Catalysed by 3-hydroxyacyl-CoA dehydrogenase / enoyl-CoA hydratase / 3-hydroxybutyryl-CoA epimerase / enoyl-CoA isomerase: fadB.
28) Acetoacetyl-CoA <=> Acetyl-CoA. 2 Acetyl-CoA <=> CoA + Acetoacetyl-CoA (R00238, EC 2.3.1.16). Catalysed by acetyl-CoA acyltransferase: fadA.

## Reaction sequence 2 (genes listed for only part of it)
1) GTP <=> Formamidopyrimidine nucleoside triphosphate. GTP + H2O <=> Formamidopyrimidine nucleoside triphosphate (R00428, EC 3.5.4.16). Catalysed by GTP cyclohydrolase IA: folE (CDG61_12200).
2) Formamidopyrimidine nucleoside triphosphate <=> 2,5-Diaminopyrimidine nucleoside triphosphate. Formamidopyrimidine nucleoside triphosphate + H2O <=> 2,5-Diaminopyrimidine nucleoside triphosphate + Formate (R05046, EC 3.5.4.16). Catalysed by GTP cyclohydrolase IA: folE.
3) 2,5-Diaminopyrimidine nucleoside triphosphate <=> 2,5-Diamino-6-(5'-triphosphoryl-3',4'-trihydroxy-2'-oxopentyl)-amino-4-oxopyrimidine (R05048, EC 3.5.4.16). Catalysed by GTP cyclohydrolase IA: folE.
4) 2,5-Diamino-6-(5'-triphosphoryl-3',4'-trihydroxy-2'-oxopentyl)-amino-4-oxopyrimidine <=> 7,8-Dihydroneopterin 3'-triphosphate. 7,8-Dihydroneopterin 3'-triphosphate + H2O <=> 2,5-Diamino-6-(5'-triphosphoryl-3',4'-trihydroxy-2'-oxopentyl)-amino-4-oxopyrimidine (R04639, EC 3.5.4.16). Catalysed by GTP cyclohydrolase IA: folE.
5) 7,8-Dihydroneopterin 3'-triphosphate <=> 6-Carboxy-5,6,7,8-tetrahydropterin. Reaction R09959.
6) 6-Carboxy-5,6,7,8-tetrahydropterin <=> 7-Carboxy-7-carbaguanine. 6-Carboxy-5,6,7,8-tetrahydropterin <=> 7-Carboxy-7-carbaguanine + Ammonia (R10002, EC 4.3.99.3). Catalysed by 7-carboxy-7-deazaguanine synthase: queE (CDG61_06445).
7) 7-Carboxy-7-carbaguanine <=> 7-Cyano-7-carbaguanine. 2 ATP + Ammonia + 7-Carboxy-7-carbaguanine <=> 2 AMP + 2 Diphosphate + 7-Cyano-7-carbaguanine (R09978, EC 6.3.4.20). Catalysed by 7-cyano-7-deazaguanine synthase: queC (CDG61_06440).
8) 7-Cyano-7-carbaguanine <=> 7-Aminomethyl-7-carbaguanine. Reaction R07605.

## Reaction sequence 3
1) 3-Methyl-2-oxobutanoic acid + Acetyl-CoA <=> alpha-Isopropylmalate. alpha-Isopropylmalate + CoA <=> Acetyl-CoA + 3-Methyl-2-oxobutanoic acid + H2O (R01213, EC 2.3.3.13). Catalysed by 2-isopropylmalate synthase: leuA (CDG61_02885).
2) alpha-Isopropylmalate => (2R,3S)-3-Isopropylmalate. alpha-Isopropylmalate <=> 2-Isopropylmaleate + H2O (R03968, EC 4.2.1.33). Catalysed by 3-isopropylmalate/(R)-2-methylmalate dehydratase large subunit: leuC (CDG61_15100); 3-isopropylmalate/(R)-2-methylmalate dehydratase small subunit: leuD (CDG61_15095). Then: (2R,3S)-3-Isopropylmalate <=> 2-Isopropylmaleate + H2O (R04001, EC 4.2.1.33). Catalysed by 3-isopropylmalate/(R)-2-methylmalate dehydratase large subunit: leuC; 3-isopropylmalate/(R)-2-methylmalate dehydratase small subunit: leuD.
3) (2R,3S)-3-Isopropylmalate <=> 4-Methyl-2-oxopentanoate. (2R,3S)-3-Isopropylmalate + NAD+ <=> (2S)-2-Isopropyl-3-oxosuccinate + NADH + H+ (R04426, EC 1.1.1.85). Catalysed by 3-isopropylmalate dehydrogenase: leuB (CDG61_15085). Then: 4-Methyl-2-oxopentanoate + CO2 <=> (2S)-2-Isopropyl-3-oxosuccinate (R01652). Non-enzymatic.

## Reaction sequence 4 (genes listed for only part of it)
1) D-Fructose 6-phosphate <=> D-Glucosamine 6-phosphate. L-Glutamine + D-Fructose 6-phosphate <=> L-Glutamate + D-Glucosamine 6-phosphate (R00768, EC 2.6.1.16). Catalysed by glutamine---fructose-6-phosphate transaminase (isomerizing): glmS (CDG61_16910).
2) D-Glucosamine 6-phosphate <=> alpha-D-Glucosamine 1-phosphate. Reaction R02060.
3) alpha-D-Glucosamine 1-phosphate <=> N-Acetyl-alpha-D-glucosamine 1-phosphate. Acetyl-CoA + alpha-D-Glucosamine 1-phosphate <=> CoA + N-Acetyl-alpha-D-glucosamine 1-phosphate (R05332, EC 2.3.1.157). Catalysed by bifunctional UDP-N-acetylglucosamine pyrophosphorylase / glucosamine-1-phosphate N-acetyltransferase: glmU (CDG61_16905).
4) N-Acetyl-alpha-D-glucosamine 1-phosphate <=> UDP-N-acetyl-alpha-D-glucosamine. UTP + N-Acetyl-alpha-D-glucosamine 1-phosphate <=> Diphosphate + UDP-N-acetyl-alpha-D-glucosamine (R00416, EC 2.7.7.23). Catalysed by bifunctional UDP-N-acetylglucosamine pyrophosphorylase / glucosamine-1-phosphate N-acetyltransferase: glmU.
5) UDP-N-acetyl-alpha-D-glucosamine <=> UDP-N-acetyl-3-(1-carboxyvinyl)-D-glucosamine. Phosphoenolpyruvate + UDP-N-acetyl-alpha-D-glucosamine <=> UDP-N-acetyl-3-(1-carboxyvinyl)-D-glucosamine + Orthophosphate (R00660, EC 2.5.1.7). Catalysed by UDP-N-acetylglucosamine 1-carboxyvinyltransferase: murA (CDG61_14045).
6) UDP-N-acetyl-3-(1-carboxyvinyl)-D-glucosamine <=> UDP-N-acetylmuramate. Reaction R03191 or R03192.

## Reaction sequence 5
1) L-Serine <=> O-Acetyl-L-serine. L-Serine + Acetyl-CoA <=> O-Acetyl-L-serine + CoA (R00586, EC 2.3.1.30). Catalysed by serine O-acetyltransferase: cysE (CDG61_10840).
2) O-Acetyl-L-serine + Hydrogen sulfide <=> L-Cysteine. O-Acetyl-L-serine + Hydrogen sulfide <=> L-Cysteine + Acetate (R00897, EC 2.5.1.47). Catalysed by cysteine synthase: cysK (CDG61_08660).

## Reaction sequence 6 (genes listed for only part of it)
1) Octanoyl-[acp] <=> [Lipoyl-carrier protein E2]-N6-octanoyl-L-lysine. Reaction R12427.
2) [Lipoyl-carrier protein E2]-N6-octanoyl-L-lysine <=> Enzyme N6-(dihydrolipoyl)lysine. [Lipoyl-carrier protein E2]-N6-octanoyl-L-lysine + [Fe-S] cluster scaffold protein carrying a [4Fe-4S]2+ cluster + 2 S-Adenosyl-L-methionine + 2 Reduced [2Fe-2S] ferredoxin + 8 H+ <=> Enzyme N6-(dihydrolipoyl)lysine + [Fe-S] cluster scaffold protein + 2 Hydrogen sulfide + 4 Fe2+ + 2 L-Methionine + 2 5'-Deoxyadenosine + 2 Oxidized [2Fe-2S] ferredoxin (R12423, EC 2.8.1.8). Catalysed by lipoyl synthase: lipA (CDG61_11825).
3) From the substrate of step 1: Octanoyl-[acp] <=> [Glycine cleavage system H]-N6-octanoyl-L-lysine. Reaction R12428.
4) [Glycine cleavage system H]-N6-octanoyl-L-lysine <=> Dihydrolipoylprotein. [Glycine cleavage system H]-N6-octanoyl-L-lysine + [Fe-S] cluster scaffold protein carrying a [4Fe-4S]2+ cluster + 2 S-Adenosyl-L-methionine + 2 Reduced [2Fe-2S] ferredoxin + 8 H+ <=> Dihydrolipoylprotein + [Fe-S] cluster scaffold protein + 2 Hydrogen sulfide + 4 Fe2+ + 2 L-Methionine + 2 5'-Deoxyadenosine + 2 Oxidized [2Fe-2S] ferredoxin (R12424, EC 2.8.1.8). Catalysed by lipoyl synthase: lipA.

## Reaction sequence 7 (genes listed for only part of it)
1) D-Fructose 6-phosphate + D-Glyceraldehyde 3-phosphate <=> D-Erythrose 4-phosphate + D-Xylulose 5-phosphate (R01067, EC 2.2.1.1). Catalysed by transketolase: tkt (CDG61_10195).
2) D-Erythrose 4-phosphate + D-Fructose 6-phosphate <=> Sedoheptulose 7-phosphate + D-Glyceraldehyde 3-phosphate. Reaction R08575.
3) Sedoheptulose 7-phosphate + D-Glyceraldehyde 3-phosphate <=> D-Ribose 5-phosphate + D-Xylulose 5-phosphate (R01641, EC 2.2.1.1). Catalysed by transketolase: tkt.
4) D-Xylulose 5-phosphate <=> D-Ribulose 5-phosphate. Reaction R01529.
5) D-Ribulose 5-phosphate <=> D-Ribose 5-phosphate. D-Ribose 5-phosphate <=> D-Ribulose 5-phosphate (R01056, EC 5.3.1.6). Catalysed by ribose 5-phosphate isomerase A: rpiA (CDG61_08030).

## Reaction sequence 8 (genes listed for only part of it)
1) Pyruvate <=> (R)-2-Methylmalate. Reaction R07399.
2) (R)-2-Methylmalate <=> 2-Methylmaleate. (R)-2-Methylmalate <=> 2-Methylmaleate + H2O (R03896, EC 4.2.1.35). Catalysed by 3-isopropylmalate/(R)-2-methylmalate dehydratase large subunit: leuC; 3-isopropylmalate/(R)-2-methylmalate dehydratase small subunit: leuD.
3) 2-Methylmaleate <=> D-erythro-3-Methylmalate. 2-Methylmaleate + H2O <=> D-erythro-3-Methylmalate (R03898, EC 4.2.1.35). Catalysed by 3-isopropylmalate/(R)-2-methylmalate dehydratase large subunit: leuC; 3-isopropylmalate/(R)-2-methylmalate dehydratase small subunit: leuD.
4) D-erythro-3-Methylmalate <=> 2-Oxobutanoate. 2-Oxobutanoate + CO2 + NADH + H+ <=> D-erythro-3-Methylmalate + NAD+ (R00994, EC 1.1.1.85). Catalysed by 3-isopropylmalate dehydrogenase: leuB.

## Reaction sequence 9 (genes listed for only part of it)
1) 3-Phospho-D-glycerate <=> 3-Phosphonooxypyruvate. Reaction R01513.
2) 3-Phosphonooxypyruvate <=> O-Phospho-L-serine. O-Phospho-L-serine + 2-Oxoglutarate <=> 3-Phosphonooxypyruvate + L-Glutamate (R04173, EC 2.6.1.52). Catalysed by phosphoserine aminotransferase: CDG61_06160.
3) O-Phospho-L-serine <=> L-Serine. O-Phospho-L-serine + H2O <=> L-Serine + Orthophosphate (R00582, EC 3.1.3.3). Catalysed by phosphoserine phosphatase: serB (CDG61_00825); phosphoserine / homoserine phosphotransferase: thrH (CDG61_13115).

## Reaction sequence 10 (genes listed for only part of it)
1) Catechol <=> cis,cis-Muconate. Catechol + Oxygen <=> cis,cis-Muconate (R00817, EC 1.13.11.1). Catalysed by catechol 1,2-dioxygenase: catA (CDG61_13435).
2) cis,cis-Muconate <=> (S)-5-Oxo-2,5-dihydrofuran-2-acetate. Reaction R06989.
3) (S)-5-Oxo-2,5-dihydrofuran-2-acetate <=> 2-Oxo-2,3-dihydrofuran-5-acetate (R06990, EC 5.3.3.4). Catalysed by muconolactone D-isomerase: catC (CDG61_13460).
4) 2-Oxo-2,3-dihydrofuran-5-acetate <=> 3-Oxoadipate. Reaction R02991.

## Reaction sequence 11 (genes listed for only part of it)
1) Carbamoyl phosphate + L-Ornithine <=> L-Citrulline. Carbamoyl phosphate + L-Ornithine <=> Orthophosphate + L-Citrulline (R01398, EC 2.1.3.3). Catalysed by ornithine carbamoyltransferase: argF (CDG61_08080).
2) L-Citrulline + L-Aspartate <=> N-(L-Arginino)succinate. Reaction R01954.
3) N-(L-Arginino)succinate <=> L-Arginine + Fumarate. N-(L-Arginino)succinate <=> Fumarate + L-Arginine (R01086, EC 4.3.2.1). Catalysed by argininosuccinate lyase: argH (CDG61_16135).

## Further reactions
* Acetyl-CoA <=> Malonyl-CoA. ATP + Acetyl-CoA + HCO3- <=> ADP + Orthophosphate + Malonyl-CoA (R00742, EC 6.4.1.2). Catalysed by acetyl-CoA carboxylase, biotin carboxylase subunit: accC (CDG61_09070).
* 3-Hydroxypropionyl-CoA <=> Propenoyl-CoA. 3-Hydroxypropionyl-CoA <=> Propenoyl-CoA + H2O (R03045, EC 4.2.1.17). Catalysed by 3-hydroxyacyl-CoA dehydrogenase / enoyl-CoA hydratase / 3-hydroxybutyryl-CoA epimerase / enoyl-CoA isomerase: fadB.
* Succinate <=> Fumarate. Quinone + Succinate <=> Hydroquinone + Fumarate (R02164, EC 1.3.5.1). Catalysed by succinate dehydrogenase iron-sulfur subunit: CDG61_05145; succinate dehydrogenase membrane anchor subunit: sdhD (CDG61_05135).
* Fumarate <=> (S)-Malate. (S)-Malate <=> Fumarate + H2O (R01082, EC 4.2.1.2). Catalysed by fumarate hydratase, class II: fumC (CDG61_08425).
* 4-Hydroxy-2-oxopentanoate <=> Pyruvate + Acetaldehyde. Acetaldehyde + Pyruvate <=> 4-Hydroxy-2-oxopentanoate (R00750, EC 4.1.3.39). Catalysed by 4-hydroxy 2-oxovalerate aldolase: dmpG (CDG61_05975).
* 3-Oxo-OPC8-CoA <=> OPC6-CoA. OPC6-CoA + Acetyl-CoA <=> CoA + 3-Oxo-OPC8-CoA (R07891, EC 2.3.1.16). Catalysed by acetyl-CoA acyltransferase: fadA.
* 3-Oxo-OPC6-CoA <=> OPC4-CoA. OPC4-CoA + Acetyl-CoA <=> CoA + 3-Oxo-OPC6-CoA (R07895, EC 2.3.1.16). Catalysed by acetyl-CoA acyltransferase: fadA.
* 3-Oxo-OPC4-CoA <=> (+)-7-Isojasmonic acid CoA. (+)-7-Isojasmonic acid CoA + Acetyl-CoA <=> CoA + 3-Oxo-OPC4-CoA (R07899, EC 2.3.1.16). Catalysed by acetyl-CoA acyltransferase: fadA.
* Oxaloacetate + Acetyl-CoA <=> Citrate. Citrate + CoA <=> Acetyl-CoA + H2O + Oxaloacetate (R00351, EC 2.3.3.1). Catalysed by citrate synthase: gltA (CDG61_05125).
* 3-Phospho-D-glycerate <=> 3-Phospho-D-glyceroyl phosphate. ATP + 3-Phospho-D-glycerate <=> ADP + 3-Phospho-D-glyceroyl phosphate (R01512, EC 2.7.2.3). Catalysed by phosphoglycerate kinase: pgk (CDG61_07550).
* 3-Phospho-D-glyceroyl phosphate <=> D-Glyceraldehyde 3-phosphate. D-Glyceraldehyde 3-phosphate + Orthophosphate + NAD+ <=> 3-Phospho-D-glyceroyl phosphate + NADH + H+ (R01061, EC 1.2.1.12). Catalysed by glyceraldehyde 3-phosphate dehydrogenase (phosphorylating): CDG61_06670.
* D-Fructose 1,6-bisphosphate <=> D-Fructose 6-phosphate. D-Fructose 1,6-bisphosphate + H2O <=> D-Fructose 6-phosphate + Orthophosphate (R00762, EC 3.1.3.11). Catalysed by fructose-1,6-bisphosphatase I: CDG61_06265.
* 1-(5'-Phosphoribosyl)-5-amino-4-imidazolecarboxamide <=> 1-(5'-Phosphoribosyl)-5-formamido-4-imidazolecarboxamide. 10-Formyltetrahydrofolate + 1-(5'-Phosphoribosyl)-5-amino-4-imidazolecarboxamide <=> Tetrahydrofolate + 1-(5'-Phosphoribosyl)-5-formamido-4-imidazolecarboxamide (R04560, EC 2.1.2.3). Catalysed by phosphoribosylaminoimidazolecarboxamide formyltransferase / IMP cyclohydrolase: purH (CDG61_10790).
* 1-(5'-Phosphoribosyl)-5-formamido-4-imidazolecarboxamide <=> IMP. IMP + H2O <=> 1-(5'-Phosphoribosyl)-5-formamido-4-imidazolecarboxamide (R01127, EC 3.5.4.10). Catalysed by phosphoribosylaminoimidazolecarboxamide formyltransferase / IMP cyclohydrolase: purH.
* Pyruvate <=> (S)-2-Acetolactate. (S)-2-Acetolactate + CO2 <=> 2 Pyruvate (R00226, EC 2.2.1.6). Catalysed by acetolactate synthase I/II/III large subunit: CDG61_03290; acetolactate synthase I/III small subunit: CDG61_03295.
* 2-Oxobutanoate <=> (S)-2-Aceto-2-hydroxybutanoate. Pyruvate + 2-Oxobutanoate <=> (S)-2-Aceto-2-hydroxybutanoate + CO2 (R08648, EC 2.2.1.6). Catalysed by acetolactate synthase I/II/III large subunit: CDG61_03290; acetolactate synthase I/III small subunit: CDG61_03295.
* N-(5'-Phospho-D-1'-ribulosylformimino)-5-amino-1-(5''-phospho-D-ribosyl)-4-imidazolecarboxamide <=> D-erythro-1-(Imidazol-4-yl)glycerol 3-phosphate. N-(5'-Phospho-D-1'-ribulosylformimino)-5-amino-1-(5''-phospho-D-ribosyl)-4-imidazolecarboxamide + L-Glutamine <=> D-erythro-1-(Imidazol-4-yl)glycerol 3-phosphate + 1-(5'-Phosphoribosyl)-5-amino-4-imidazolecarboxamide + L-Glutamate (R04558, EC 4.3.2.10). Catalysed by imidazole glycerol-phosphate synthase subunit HisF: hisF (CDG61_01580); imidazole glycerol-phosphate synthase subunit HisH: hisH (CDG61_01615).
* L-Histidinol <=> L-Histidinal. L-Histidinol + NAD+ <=> L-Histidinal + NADH + H+ (R03012, EC 1.1.1.23). Catalysed by histidinol dehydrogenase: hisD (CDG61_14030).
* L-Histidinal <=> L-Histidine. L-Histidinal + H2O + NAD+ <=> L-Histidine + NADH + H+ (R01163, EC 1.1.1.23). Catalysed by histidinol dehydrogenase: hisD.
* KDO2-lipid IVA <=> Lauroyl-KDO2-lipid IV(A). Dodecanoyl-[acyl-carrier protein] + KDO2-lipid IVA <=> Lauroyl-KDO2-lipid IV(A) + Acyl-carrier protein (R05146, EC 2.3.1.241). Catalysed by Kdo2-lipid IVA lauroyltransferase/acyltransferase: CDG61_15025.

This pathway is Metabolic pathways - Acinetobacter sp. WCHAc010052.
KEGG pathway acwc01100
Class: Pathway map
